One subsystem of AGORA2 Salmonella enterica subsp enterica serovar Montevideo str CT 02035278, a genome-scale metabolic model of Salmonella enterica subsp enterica serovar Montevideo str CT 02035278, version 2.01: 3 reactions and 1 gene.

reaction | equation | compartment | EC | gene rule | PMID
a-galactosidase (melibiose) | H2O + Melibiose => D-Galactose + D-glucose | cytosol | 3.2.1.22 | SEEM5278_RS44830 | -
a-galactosidase (stachyose) | H2O + Stachyose <=> D-Galactose + Raffinose | cytosol | 3.2.1.22 | SEEM5278_RS44830 | -
Raffinose galactohydrolase | H2O + Raffinose => D-Galactose + Sucrose | cytosol | 3.2.1.22 | SEEM5278_RS44830 | -

Subsystem: Plant polysaccharide degradation